One subsystem of BPE_RA11 (Devlin-Moyer/macaw), a genome-scale metabolic model of an organism or community that the file does not name: 3 reactions and 3 genes.

- (S)-1-pyrroline-5-carboxylate + NADH-P-OR-NOP + 2 H+ => NAD(P)+ + L-proline in the system. pyrroline-5-carboxylate reductase;PCA reductase (EC 1.5.1.2), encoded by BP1280.
- ATP + L-glutamate => ADP + gamma-L-glutamyl 5-phosphate in the system. glutamate 5-kinase;gamma-glutamyl kinase (EC 2.7.2.11), encoded by BP0746.
- gamma-L-glutamyl 5-phosphate + NADPH + H+ => L-glutamate-5-semialdehyde + NADP+ + phosphate in the system. glutamate-5-semialdehyde dehydrogenase;gamma-glutamyl phosphate reductase (EC 1.2.1.41), encoded by BP2041.

Subsystem: L-proline biosynthesis I